Path2Models BMID000000141734: Polycyclic aromatic hydrocarbon degradation
Organism: Odoribacter splanchnicus (strain ATCC 29572 / DSM 20712 / JCM 15291 / NCTC 10825 / 1651/6)
1 reaction.
The model assigns no subsystems; reactions are grouped by the KEGG pathway of their KEGG reaction, so a group may be only a fragment of its pathway. Arrows are two-way because the pipeline did not curate directions.

1. Protocatechuate:oxygen 3,4-oxidoreductase (decyclizing), EC 1.13.11.3
   2 H(+) + 3-carboxy-cis,cis-muconate(3-) ⇌ 3,4-dihydroxybenzoate + dioxygen  (intracellular)